ganglio-series glycosphingolipids biosynthesis in an organism or community that the file does not name
Subsystem of Mergem of draft translated to metanetx (mergem v1.1.0) (natJimenez/eukaryo_methods), a genome-scale metabolic model of an organism or community that the file does not name. It holds 20 reactions and 17 genes.
The model file names no subsystems; reactions are grouped by the subsystem or pathway that their identifiers have in BiGG, VMH, KEGG or MetaCyc, so a group may be only a fragment of its pathway.

1. ceramide glucosyltransferase (MNXR192369)
   UDP-α-D-glucose + a sphingosine ceramide => a β-D-glucosyl-N-acylsphingosine + UDP + H+  (cytosol)
   Genes: gp_EGW__ZERO____FIVE____THREE____ONE____EIGHT______FOUR____SIX______ONE__ or gp_EGW__ZERO____ZERO____SIX____SIX____ZERO______FOUR____SIX______ONE__

2. glucosylceramide β-1,4-galactosyltransferase (MNXR192131)
   UDP-α-D-galactose + a β-D-glucosyl-N-acylsphingosine => a lactosylceramide + H+ + UDP  (cytosol)
   Genes: gp_EGW__ZERO____FIVE____FIVE____ZERO____NINE______FOUR____SIX______ONE__ or gp_EGW__ZERO____EIGHT____SEVEN____SEVEN____FIVE______FOUR____SIX______ONE__

3. lactosylceramide α-2,6-sialyltransferase (MNXR192137)
   CMP-N-acetyl-β-neuraminate + a lactosylceramide => an N-acetyl-α-neuraminyl-(2→6)-β-galactosyl-(1→4)-β-D-glucosyl-(1↔1)-ceramide + CMP + H+  (cytosol)
   Genes: gp_EGV__NINE____EIGHT____EIGHT____ONE____EIGHT______FOUR____SIX______ONE__ or gp_EGW__ZERO____ONE____NINE____EIGHT____ONE______FOUR____SIX______ONE__

4. lactosylceramide α-2,3-sialyltransferase (MNXR192135)
   CMP-N-acetyl-β-neuraminate + a lactosylceramide => a ganglioside GM3 + CMP + H+  (cytosol)
   Genes: gp_EGW__ONE____TWO____FOUR____THREE____TWO______FOUR____SIX______ONE__

5. ganglioside GM3 β-1,4 N-acetylgalactosaminyltransferase (MNXR189973)
   a ganglioside GM3 + UDP-N-acetyl-α-D-galactosamine => a ganglioside GM2 + H+ + UDP  (cytosol)
   Genes: gp_EGW__ZERO____TWO____TWO____EIGHT____FOUR______FOUR____SIX______ONE__ or gp_EGW__ZERO____ONE____SEVEN____SIX____FOUR______FOUR____SIX______ONE__

6. ganglioside GM2 β-1,3-galactosyltransferase (MNXR192617)
   UDP-α-D-galactose + a ganglioside GM2 => a ganglioside GM1a + H+ + UDP  (cytosol)
   Genes: gp_EGW__ONE____THREE____THREE____ONE____TWO______FOUR____SIX______ONE__

7. monosialoganglioside sialyltransferase (MNXR189989)
   CMP-N-acetyl-β-neuraminate + a ganglioside GM1a => a ganglioside GD1a + CMP + H+  (cytosol)
   Genes: gp_EGW__ONE____ONE____ONE____TWO____FIVE______FOUR____SIX______ONE__ or gp_EGW__ZERO____NINE____FIVE____ONE____FIVE______FOUR____SIX______ONE__ or gp_EGW__ZERO____FOUR____ONE____ONE____FIVE______FOUR____SIX______ONE__

8. ganglioside GD1a α-2,8-sialyltransferase (MNXR192620)
   CMP-N-acetyl-β-neuraminate + a ganglioside GD1a => a ganglioside GT1a + CMP + H+  (cytosol)
   Genes: gp_EGW__ZERO____TWO____ZERO____FIVE____FOUR______FOUR____SIX______ONE__ or gp_EGW__ZERO____ZERO____FIVE____SIX____TWO______FOUR____SIX______ONE__

9. ganglioside GM3 α-2,8-sialyltransferase (MNXR148815)
   CMP-N-acetyl-β-neuraminate + a ganglioside GM3 => a ganglioside GD3 + CMP + H+  (cytosol)
   Genes: gp_EGW__ZERO____TWO____ZERO____FIVE____FOUR______FOUR____SIX______ONE__ or gp_EGW__ZERO____ZERO____FIVE____SIX____TWO______FOUR____SIX______ONE__

10. ganglioside GD3 β-1,4 N-acetylgalactosaminyltransferase (MNXR121560)
   UDP-N-acetyl-α-D-galactosamine + a ganglioside GD3 => a ganglioside GD2 + H+ + UDP  (cytosol)
   Genes: gp_EGW__ZERO____TWO____TWO____EIGHT____FOUR______FOUR____SIX______ONE__ or gp_EGW__ZERO____ONE____SEVEN____SIX____FOUR______FOUR____SIX______ONE__

11. ganglioside GD2 β-1,3-galactosyltransferase (MNXR153063)
   UDP-α-D-galactose + a ganglioside GD2 => a ganglioside GD1b + UDP + H+  (cytosol)
   Genes: gp_EGW__ONE____THREE____THREE____ONE____TWO______FOUR____SIX______ONE__

12. ganglioside GD3 α-2,8-sialyltransferase (MNXR121567)
   CMP-N-acetyl-β-neuraminate + a ganglioside GD3 => a ganglioside GT3 + CMP + H+  (cytosol)
   Genes: gp_EGW__ZERO____TWO____ZERO____FIVE____FOUR______FOUR____SIX______ONE__ or gp_EGW__ZERO____ZERO____FIVE____SIX____TWO______FOUR____SIX______ONE__

13. ganglioside GT3 β-1,4 N-acetylgalactosaminyltransferase (MNXR191700)
   UDP-N-acetyl-α-D-galactosamine + a ganglioside GT3 => a ganglioside GT2 + H+ + UDP  (cytosol)
   Genes: gp_EGW__ZERO____TWO____TWO____EIGHT____FOUR______FOUR____SIX______ONE__ or gp_EGW__ZERO____ONE____SEVEN____SIX____FOUR______FOUR____SIX______ONE__

14. ganglioside GT2 β-1,3-galactosyltransferase (MNXR191703)
   UDP-α-D-galactose + a ganglioside GT2 => a ganglioside GT1c + UDP + H+  (cytosol)
   Genes: gp_EGW__ONE____THREE____THREE____ONE____TWO______FOUR____SIX______ONE__

15. lactosylceramide β-1,4 N-acetylgalactosaminyltransferase (MNXR192139)
   UDP-N-acetyl-α-D-galactosamine + a lactosylceramide => a ganglioside GA2 + H+ + UDP  (cytosol)
   Genes: gp_EGW__ZERO____TWO____TWO____EIGHT____FOUR______FOUR____SIX______ONE__ or gp_EGW__ZERO____ONE____SEVEN____SIX____FOUR______FOUR____SIX______ONE__

16. ganglioside GA2 β-1,3-galactosyltransferase (MNXR149127)
   UDP-α-D-galactose + a ganglioside GA2 => a ganglioside GA1 + UDP + H+  (cytosol)
   Genes: gp_EGW__ONE____THREE____THREE____ONE____TWO______FOUR____SIX______ONE__

17. ganglioside GA1 α-2,3-sialyltransferase (MNXR121569)
   CMP-N-acetyl-β-neuraminate + a ganglioside GA1 => a ganglioside GM1b + CMP + H+  (cytosol)
   Genes: gp_EGW__ONE____ZERO____EIGHT____FOUR____ONE______FOUR____SIX______ONE__ or gp_EGW__ZERO____FOUR____ONE____ONE____FIVE______FOUR____SIX______ONE__ or gp_EGW__ONE____ONE____ONE____TWO____FIVE______FOUR____SIX______ONE__ or gp_EGW__ZERO____NINE____FIVE____ONE____FIVE______FOUR____SIX______ONE__ or gp_EGW__ONE____FOUR____FIVE____SEVEN____NINE______FOUR____SIX______ONE__

18. ganglioside GM1b α-2,8-sialyltransferase (MNXR121568)
   CMP-N-acetyl-β-neuraminate + a ganglioside GM1b => a ganglioside GD1c + CMP + H+  (cytosol)
   Genes: gp_EGW__ZERO____TWO____ZERO____FIVE____FOUR______FOUR____SIX______ONE__ or gp_EGW__ZERO____ZERO____FIVE____SIX____TWO______FOUR____SIX______ONE__

19. ganglioside GT1b α-2,8-sialyltransferase (MNXR149133)
   CMP-N-acetyl-β-neuraminate + a ganglioside GT1b => a ganglioside GQ1b + CMP + H+  (cytosol)
   Genes: gp_EGW__ZERO____TWO____ZERO____FIVE____FOUR______FOUR____SIX______ONE__ or gp_EGW__ZERO____ZERO____FIVE____SIX____TWO______FOUR____SIX______ONE__

20. ganglioside GQ1c α-2,8-sialyltransferase (MNXR121577)
   CMP-N-acetyl-β-neuraminate + a ganglioside GQ1c => a ganglioside GP1c + CMP + H+  (cytosol)
   Genes: gp_EGW__ZERO____TWO____ZERO____FIVE____FOUR______FOUR____SIX______ONE__ or gp_EGW__ZERO____ZERO____FIVE____SIX____TWO______FOUR____SIX______ONE__

Genes: gp_EGW__ZERO____TWO____TWO____EIGHT____FOUR______FOUR____SIX______ONE__, gp_EGW__ZERO____ONE____SEVEN____SIX____FOUR______FOUR____SIX______ONE__, gp_EGV__NINE____EIGHT____EIGHT____ONE____EIGHT______FOUR____SIX______ONE__, gp_EGW__ZERO____ONE____NINE____EIGHT____ONE______FOUR____SIX______ONE__, gp_EGW__ONE____ONE____ONE____TWO____FIVE______FOUR____SIX______ONE__, gp_EGW__ZERO____NINE____FIVE____ONE____FIVE______FOUR____SIX______ONE__, gp_EGW__ZERO____FOUR____ONE____ONE____FIVE______FOUR____SIX______ONE__, gp_EGW__ONE____TWO____FOUR____THREE____TWO______FOUR____SIX______ONE__, gp_EGW__ZERO____FIVE____THREE____ONE____EIGHT______FOUR____SIX______ONE__, gp_EGW__ZERO____ZERO____SIX____SIX____ZERO______FOUR____SIX______ONE__, gp_EGW__ONE____THREE____THREE____ONE____TWO______FOUR____SIX______ONE__, gp_EGW__ZERO____FIVE____FIVE____ZERO____NINE______FOUR____SIX______ONE__, gp_EGW__ZERO____EIGHT____SEVEN____SEVEN____FIVE______FOUR____SIX______ONE__, gp_EGW__ZERO____TWO____ZERO____FIVE____FOUR______FOUR____SIX______ONE__, gp_EGW__ZERO____ZERO____FIVE____SIX____TWO______FOUR____SIX______ONE__, gp_EGW__ONE____ZERO____EIGHT____FOUR____ONE______FOUR____SIX______ONE__, gp_EGW__ONE____FOUR____FIVE____SEVEN____NINE______FOUR____SIX______ONE__